Achromobacter xylosoxidans GCA_001275845.1 (cristalzucsd/Achromobacter_xylosoxidans): Transport
Organism: Achromobacter xylosoxidans
40 reactions and 3 genes.
The model file names no subsystems; reactions are grouped by the subsystem or pathway that their identifiers have in BiGG, VMH, KEGG or MetaCyc, so a group may be only a fragment of its pathway.

1. DsbA protein reoxidation reaction (aerobic) (DSBAO1)
   Periplasmic protein disulfide isomerase I (reduced) [periplasm] + Ubiquinone-8 [cytoplasm] -> Ubiquinol-8 [cytoplasm] + Periplasmic protein disulfide isomerase I (oxidized) [periplasm]
   Genes: G_KOQ20300__46__1 [KOQ20300.1] and G_KOQ30705__46__1 [KOQ30705.1]
   MetaNetX MNXR97791

2. gg4abut transport via diffusion (gg4abuttex)
   Gamma-glutamyl-gamma aminobutyric acid [extracellular] <-> Gamma-glutamyl-gamma aminobutyric acid [periplasm]

3. gg4abut transport via diffusion (gg4abuttpp)
   Gamma-glutamyl-gamma aminobutyric acid [periplasm] <-> Gamma-glutamyl-gamma aminobutyric acid [cytoplasm]

4. acglu transport via diffusion (acglutex)
   N-Acetyl-L-glutamate [extracellular] <-> N-Acetyl-L-glutamate [periplasm]

5. acglu transport via diffusion (acglutpp)
   N-Acetyl-L-glutamate [periplasm] <-> N-Acetyl-L-glutamate [cytoplasm]

6. Ammonia monooxygenase (AMO)
   2 H+ [cytoplasm] + Ammonium [periplasm] + Ubiquinol-8 [cytoplasm] + O2 [periplasm] -> H2O [periplasm] + 3 H+ [periplasm] + Ubiquinone-8 [cytoplasm] + Hydroxylamine [periplasm]
   Genes: G_KOQ25731__46__1 [KOQ25731.1]

7. Hydroxylamine transport via diffusion (HAMtpp)
   Hydroxylamine [periplasm] -> Hydroxylamine [cytoplasm]

8. glu__D transport via diffusion (glu__Dtex)
   D-Glutamate [extracellular] <-> D-Glutamate [periplasm]

9. glu__D transport via diffusion (glu__Dtpp)
   D-Glutamate [periplasm] <-> D-Glutamate [cytoplasm]

10. Hydroxylamine transport via diffusion (HAMtex)
   Hydroxylamine [extracellular] -> Hydroxylamine [periplasm]

11. Dipeptide transport via ABC system gly asp (DIPEPabc13tex)
   ATP [cytoplasm] + H2O [cytoplasm] + Gly asp L [extracellular] -> H+ [cytoplasm] + ADP [cytoplasm] + Phosphate [cytoplasm] + Gly asp L [periplasm]

12. Dipeptide transport via diffusion (DIPEPtpp)
   Gly asp L [periplasm] -> Gly asp L [cytoplasm]

13. Dipeptide transport via ABC system gly glu (DIPEPabc10tex)
   ATP [cytoplasm] + H2O [cytoplasm] + Gly glu L [extracellular] -> H+ [cytoplasm] + ADP [cytoplasm] + Phosphate [cytoplasm] + Gly glu L [periplasm]

14. Dipeptide transport via diffusion (gly_glu__Ltpp)
   Gly glu L [periplasm] -> Gly glu L [cytoplasm]

15. Dipeptide transport via ABC system ala gly (DIPEPabc4tex)
   ATP [cytoplasm] + H2O [cytoplasm] + L alanylglycine [extracellular] -> H+ [cytoplasm] + ADP [cytoplasm] + Phosphate [cytoplasm] + L alanylglycine [periplasm]

16. L_alagly transport via diffusion (L_alaglytpp)
   L alanylglycine [periplasm] -> L alanylglycine [cytoplasm]

17. Dipeptide transport via ABC system gly pro L (DIPEPabc14tex)
   ATP [cytoplasm] + H2O [cytoplasm] + Gly pro L [extracellular] -> H+ [cytoplasm] + ADP [cytoplasm] + Phosphate [cytoplasm] + Gly pro L [periplasm]

18. gly_pro__L transport via diffusion (gly_pro__Ltpp)
   Gly pro L [periplasm] -> Gly pro L [cytoplasm]

19. Dipeptide transport via ABC system ala asp (DIPEPabc1tex)
   ATP [cytoplasm] + H2O [cytoplasm] + Ala L asp L [extracellular] -> H+ [cytoplasm] + ADP [cytoplasm] + Phosphate [cytoplasm] + Ala L asp L [periplasm]

20. ala_L_asp__L transport via diffusion (ala_L_asp__Ltpp)
   Ala L asp L [periplasm] -> Ala L asp L [cytoplasm]

21. Dipeptide transport via ABC system ala gln (DIPEPabc2tex)
   ATP [cytoplasm] + H2O [cytoplasm] + Ala Gln [extracellular] -> H+ [cytoplasm] + ADP [cytoplasm] + Phosphate [cytoplasm] + Ala Gln [periplasm]

22. ala_L_gln__L transport via diffusion (ala_L_gln__Ltpp)
   Ala Gln [periplasm] -> Ala Gln [cytoplasm]

23. Dipeptide transport via ABC system ala glu (DIPEPabc3tex)
   ATP [cytoplasm] + H2O [cytoplasm] + Ala L glu L [extracellular] -> H+ [cytoplasm] + ADP [cytoplasm] + Phosphate [cytoplasm] + Ala L glu L [periplasm]

24. ala_L_glu__L transport via diffusion (ala_L_glu__Ltpp)
   Ala L glu L [periplasm] -> Ala L glu L [cytoplasm]

25. Dipeptide transport via ABC system ala his (DIPEPabc5tex)
   ATP [cytoplasm] + H2O [cytoplasm] + Ala His [extracellular] -> H+ [cytoplasm] + ADP [cytoplasm] + Phosphate [cytoplasm] + Ala His [periplasm]

26. ala_L_his__L transport via diffusion (ala_L_his__Ltpp)
   Ala His [periplasm] -> Ala His [cytoplasm]

27. Dipeptide transport via ABC system ala leu (DIPEPabc6tex)
   ATP [cytoplasm] + H2O [cytoplasm] + Ala Leu [extracellular] -> H+ [cytoplasm] + ADP [cytoplasm] + Phosphate [cytoplasm] + Ala Leu [periplasm]

28. ala_L_leu__L transport via diffusion (ala_L_leu__Ltpp)
   Ala Leu [periplasm] -> Ala Leu [cytoplasm]

29. Dipeptide transport via ABC system ala thr (DIPEPabc7tex)
   ATP [cytoplasm] + H2O [cytoplasm] + Ala L Thr L [extracellular] -> H+ [cytoplasm] + ADP [cytoplasm] + Phosphate [cytoplasm] + Ala L Thr L [periplasm]

30. ala_L_Thr__L transport via diffusion (ala_L_Thr__Ltpp)
   Ala L Thr L [periplasm] -> Ala L Thr L [cytoplasm]

31. Dipeptide transport via ABC system gly asn (DIPEPabc8tex)
   ATP [cytoplasm] + H2O [cytoplasm] + Gly asn L [extracellular] -> H+ [cytoplasm] + ADP [cytoplasm] + Phosphate [cytoplasm] + Gly asn L [periplasm]

32. gly_asn__L transport via diffusion (gly_asn__Ltpp)
   Gly asn L [periplasm] -> Gly asn L [cytoplasm]

33. Dipeptide transport via ABC system gly gln (DIPEPabc9tex)
   ATP [cytoplasm] + H2O [cytoplasm] + Gly Gln [extracellular] -> H+ [cytoplasm] + ADP [cytoplasm] + Phosphate [cytoplasm] + Gly Gln [periplasm]

34. gly_gln__L transport via diffusion (gly_gln__Ltpp)
   Gly Gln [periplasm] -> Gly Gln [cytoplasm]

35. Dipeptide transport via ABC system gly met (DIPEPabc11tex)
   ATP [cytoplasm] + H2O [cytoplasm] + Gly Met [extracellular] -> H+ [cytoplasm] + ADP [cytoplasm] + Phosphate [cytoplasm] + Gly Met [periplasm]

36. gly_met__L transport via diffusion (gly_met__Ltpp)
   Gly Met [periplasm] -> Gly Met [cytoplasm]

37. Dipeptide transport via ABC system met ala (DIPEPabc12tex)
   ATP [cytoplasm] + H2O [cytoplasm] + Met L ala L [extracellular] -> H+ [cytoplasm] + ADP [cytoplasm] + Phosphate [cytoplasm] + Met L ala L [periplasm]

38. met_L_ala__L transport via diffusion (met_L_ala__Ltpp)
   Met L ala L [periplasm] -> Met L ala L [cytoplasm]

39. Cytochrome bc1 complex III (bc1com)
   2 H+ [cytoplasm] + Ubiquinol-8 [cytoplasm] + 2 oxidized cytochrome c [periplasm] -> 4 H+ [periplasm] + Ubiquinone-8 [cytoplasm] + 2 reduced cytochrome c [periplasm]

40. Cytochrome c oxidase terminal oxidase (CytCOX)
   4 H+ [cytoplasm] + 0.5 O2 [cytoplasm] + 2 reduced cytochrome c [periplasm] -> 2 H+ [periplasm] + H2O [cytoplasm] + 2 oxidized cytochrome c [periplasm]

Genes: G_KOQ20300__46__1, G_KOQ30705__46__1, G_KOQ25731__46__1